KBase model GCF_000155735.2: Oxidative Phosphorylation
Organism: Octadecabacter arcticus 238
10 reactions and 17 genes.
The model file names no subsystems; reactions are grouped by the subsystem or pathway that their identifiers have in BiGG, VMH, KEGG or MetaCyc, so a group may be only a fragment of its pathway.

- FADH2 + Ubiquinone-8 → FAD + H+ + Ubiquinol-8 in the cytosol. succinate dehyrdogenase, encoded by (OA238_RS02335 and OA238_RS27855 and OA238_RS02320) or OA238_RS02310 or OA238_RS02315.
- NADH [cytosol] + NADP [cytosol] + 2 H+ [extracellular space] ⇌ NAD [cytosol] + NADPH [cytosol] + 2 H+ [cytosol]. NAD(P) transhydrogenase (EC 1.6.1.1), encoded by OA238_RS28250 and OA238_RS13980 and OA238_RS13985 and OA238_RS28245.
- L-Lactate + Ubiquinone-8 → Pyruvate + Ubiquinol-8 in the cytosol. lactate oxidation (EC 1.1.2.3), encoded by OA238_RS26785 and OA238_RS16575.
- H+ + (CH3)3NO + 2-Demethylmenaquinol 8 ⇌ H2O + (CH3)3N + 2-Demethylmenaquinone 8 in the cytosol. Trimethylamine N-oxide reductase (demethylmenaquinol 8), encoded by OA238_RS19735 and OA238_RS19740 and OA238_RS19745.
- H+ + (CH3)3NO + Menaquinol 8 ⇌ H2O + (CH3)3N + Menaquinone 8 in the cytosol. Trimethylamine N-oxide reductase (menaquinol 8), encoded by OA238_RS19735 and OA238_RS19740 and OA238_RS19745.
- Glycerol-3-phosphate + Menaquinone 8 → Glycerone-phosphate + Menaquinol 8 in the cytosol. glycerol-3-phosphate dehydrogenase (menaquinone-8) (EC 1.1.99.5), encoded by OA238_RS00185.
- DMSO + Menaquinol 8 ⇌ H2O + Methyl sulfide + Menaquinone 8 in the cytosol. Dimethyl sulfoxide reductase (Menaquinol 8), encoded by OA238_RS19745 and OA238_RS19735 and OA238_RS19740.
- DMSO + 2-Demethylmenaquinol 8 ⇌ H2O + Methyl sulfide + 2-Demethylmenaquinone 8 in the cytosol. Dimethyl sulfoxide reductase (Demethylmenaquinol 8), encoded by OA238_RS19735 and OA238_RS19740 and OA238_RS19745.
- L-Lactate + Menaquinone 8 → Pyruvate + Menaquinol 8 in the cytosol. L-Lactate dehydrogenase (menaquinone) (EC 1.1.2.3), encoded by OA238_RS26785 and OA238_RS16575.
- 0.5 O2 [cytosol] + 2 H+ [cytosol] + Menaquinol 8 [cytosol] → H2O [cytosol] + 2 H+ [extracellular space] + Menaquinone 8 [cytosol]. cytochrome oxidase bd (menaquinol-8: 2 protons), encoded by OA238_RS26095 or OA238_RS26100 or OA238_RS02310.

Genes: OA238_RS02335, OA238_RS27855, OA238_RS02320, OA238_RS02310, OA238_RS02315, OA238_RS19735, OA238_RS19740, OA238_RS19745, OA238_RS28250, OA238_RS13980, OA238_RS13985, OA238_RS28245, OA238_RS26785, OA238_RS16575, OA238_RS00185, OA238_RS26095, OA238_RS26100